AGORA 1.03 Fusobacterium nucleatum subsp. vincentii 3_1_36A2, a genome-scale metabolic model of Fusobacterium nucleatum subsp. vincentii 3_1_36A2: subsystems with one or two reactions

Inositol phosphate metabolism
1. 5-deoxy-glucuronate isomerase (EC 5.3.1.-) (5DGCLURI)
   5-Deoxy glucuronic acid <-> 2-deoxy-5-keto-D-gluconic acid  (cytosol)
   Genes: 68766.4.peg.2019
2. 2-Deoxy-5-Keto-D-gluconate kinase (D5KGK), EC 2.7.1.92
   ATP + 2-deoxy-5-keto-D-gluconic acid -> ADP + 6-phosphonato-5-dehydro-2-deoxy-D-gluconate(3-) + H+  (cytosol)
   Genes: 68766.4.peg.2019

Miscellaneous
1. Alcohol Dehydrogenase (Methanol) (ALCD1), EC 1.1.1.244
   methanol + NAD+ <-> formaldehyde + H+ + NADH  (cytosol)
2. Carboxylic Acid Dissociation (H2CO3D)
   CO2 + H2O <-> H+ + Bicarbonate  (cytosol)

Methane metabolism
1. aldehyde dehydrogenase (formaldehyde, NAD) (ALDD1), EC 1.2.1.46
   formaldehyde + H2O + NAD+ -> Formate + 2 H+ + NADH  (cytosol)

Nucleotide sugar metabolism
1. Glucose-1-Phosphate Thymidylyltransferase (G1PTT), EC 2.7.7.24
   dTTP + D-Glucose 1-phosphate + H+ -> dTDP-glucose(2-) + Diphosphate  (cytosol)
2. DTDPglucose 4, 6-Dehydratase (TDPGDH), EC 4.2.1.46
   dTDP-glucose(2-) -> dTDP-4-dehydro-6-deoxy-alpha-D-glucose(2-) + H2O  (cytosol)
   Genes: 68766.4.peg.1943

tRNA Charging
1. glutamyl-tRNA reductase (GLUTRR), EC 1.2.1.70
   L-Glutamyl-tRNA(Glu) + H+ + NADPH -> L-Glutamate 1-semialdehyde + NADP+ + tRNA (Glu)  (cytosol)
   Genes: 68766.4.peg.1279
2. Glutamyl-tRNA synthetase (GLUTRS), EC 6.1.1, 6.1.1.17, 6.1.1.24
   ATP + L-glutamate(1-) + tRNA (Glu) -> AMP + L-Glutamyl-tRNA(Glu) + Diphosphate  (cytosol)
   Genes: 68766.4.peg.606

Tetrahydrobiopterin metabolism
1. GTP Cyclohydrolase I (GTPCI), EC 3.5.4.16
   GTP + H2O -> 7,8-dihydroneopterin 3-triphosphate(4-) + Formate + H+  (cytosol)
   Genes: 68766.4.peg.57

Naphthalene degradation
1. Spore photoproduct lyase (EC 4.1.99.-) (NP2MSUCCS)
   2-Methylnaphthalene + Fumarate -> Naphthyl-2-methyl-succinic acid  (cytosol)
   Genes: 68766.4.peg.1003

Unassigned
1. Oxaloacetate Decarboxylase (OAADC), EC 1.1.1.38, 1.1.1.40, 4.1.1.3
   H+ + Oxaloacetate -> CO2 + pyruvate  (cytosol)
   Genes: 68766.4.peg.469
2. ATP:(R)-Glycerate 3-Phosphotransferase Ec:2.7.1.31 (r0339)
   ATP + D-glycerate -> 3-Phospho-D-glycerate + ADP + H+  (cytosol)

Oxidative phosphorylation
1. Inorganic Diphosphatase (PPA), EC 3.6.1.1
   H2O + Diphosphate -> H+ + 2 phosphate  (cytosol)
   Genes: 68766.4.peg.389

Biosynthesis of siderophore group nonribosomal peptides
1. Isochorismate pyruvate-lyase (salicylate-forming) (SALCS2)
   Isochorismate -> pyruvate + Salicylic acid, o-Hydroxybenzoic acid  (cytosol)
   Genes: 68766.4.peg.1003

ROS detoxification
1. hydrogen peroxide reductase (thioredoxin) (THIORDXi), EC 1.11.1.15, 1.11.1.16
   Hydrogen peroxide + Reduced thioredoxin -> 2 H2O + Oxidized thioredoxin  (cytosol)
   Genes: 68766.4.peg.79

Others
1. Peptide-methionine thioredoxin-disulfide S-oxidoreductase (TRDOXOX)
   H2O + Peptide-L-methionine + Oxidized thioredoxin <-> Peptide-L-methionine (R)-S-oxide + Reduced thioredoxin  (cytosol)
   Genes: 68766.4.peg.922 or 68766.4.peg.457

Sulfur metabolism
1. Thioredoxin reductase (EC 1.8.1.9) (TRDRr)
   H+ + NADPH + Oxidized thioredoxin <-> NADP+ + Reduced thioredoxin  (cytosol)
   Genes: 68766.4.peg.1254

Tyrosine metabolism
1. Tyrosine Transaminase (TYRTA), EC 2.6.1.1, 2.6.1.5, 2.6.1.57
   2-Oxoglutarate + L-tyrosine <-> 3-(4-hydroxyphenyl)pyruvate + L-glutamate(1-)  (cytosol)
   Genes: 68766.4.peg.1559